One subsystem of Pseudomonas putida KT2440 SEED model (ModelSEED/ProjectNotebooks), a genome-scale metabolic model of Pseudomonas putida KT2440: 9 reactions and 7 genes.

reaction | equation | compartment | EC | gene rule | PMID
1-Deoxy-D-xylulose-5-phosphate pyruvate-lyase (carboxylating) | Pyruvate + H+ + Glyceraldehyde3-phosphate => CO2 + 1-deoxy-D-xylulose5-phosphate | cytosol | 2.2.1.7 | peg.520 | -
1-Deoxy-D-xylulose-5-phosphate isomeroreductase | NADP + 2-C-methyl-D-erythritol4-phosphate <=> NADPH + H+ + 1-deoxy-D-xylulose5-phosphate | cytosol | 1.1.1.267 | peg.1584 | -
isopentenyl-diphosphate:NAD(P)+ oxidoreductase | NADPH + H+ + 1-Hydroxy-2-methyl-2-butenyl 4-diphosphate => H2O + NADP + Isopentenyldiphosphate | cytosol | 1.17.1.2 | peg.598 | -
di-trans,poly-cis-Decaprenyl-diphosphate:isopentenyl-diphosphate | 7 Isopentenyldiphosphate + trans,trans,cis-Geranylgeranyl diphosphate => 7 PPi + Bactoprenyl diphosphate | cytosol | 2.5.1.31 | peg.1582 | -
Farnesyl diphosphate:Isopentenyl diphosphate farnesyl transferase | Isopentenyldiphosphate + Farnesyldiphosphate => PPi + trans,trans,cis-Geranylgeranyl diphosphate | cytosol | 2.5.1.- | peg.1582 | -
dimethyallyl diphosphate:NADP+ oxidoreductase | NADPH + H+ + 1-Hydroxy-2-methyl-2-butenyl 4-diphosphate => H2O + NADP + DMAPP | cytosol | 1.17.1.2 | peg.598 | -
CTP: 2-C-Methyl-D-erythritol 4-phosphate cytidylyltransferase | CTP + 2-C-methyl-D-erythritol4-phosphate <=> PPi + 4--cytidine5-diphospho-2-C-methyl-D-erythritol | cytosol | 2.7.7.60 | peg.1601 | -
ATP: 4-(Cytidine 5'-diphospho)-2-C-methyl-D-erythritol | ATP + 4--cytidine5-diphospho-2-C-methyl-D-erythritol <=> ADP + 2-phospho-4--cytidine5-diphospho-2-C-methyl-D-erythritol | cytosol | 2.7.1.148 | peg.714 | -
2-Phospho-4-(cytidine 5'-diphospho)-2-C-methyl-D-erythritol | 2-phospho-4--cytidine5-diphospho-2-C-methyl-D-erythritol <=> CMP + 2-C-methyl-D-erythritol2-4-cyclodiphosphate | cytosol | 4.6.1.12 | peg.1605 | -

Genes: peg.1605, peg.520, peg.714, peg.1582, peg.598, peg.1584, peg.1601

Subsystem: Mevalonate Branch of Isoprenoid Biosynthesis